Folate metabolism in Escherichia coli 88 1467
Subsystem of AGORA2 Escherichia coli 88 1467, a genome-scale metabolic model of Escherichia coli 88 1467, version 2.01. It holds 29 reactions and 32 genes.

- chorismate + L-glutamine -> 4-amino-4-deoxychorismate + L-glutamate in the cytosol. 4-amino-4-deoxychorismate synthase (EC 2.6.1.85), encoded by 1005396.3.2469_22.peg or 1005396.3.4226_21.peg.
- 4-amino-4-deoxychorismate -> 4-Aminobenzoate + H+ + Pyruvate in the cytosol. 4-aminobenzoate synthase (EC 4.1.3.38), encoded by 1005396.3.1619.peg.
- 2-Amino-4-hydroxy-6-hydroxymethyl-7,8-dihydropteridine + 4-Aminobenzoate -> Dihydropteroate + H2O in the cytosol. dihydropteroate synthase (EC 2.5.1.15), encoded by (BD99_RS06060 or WP_000764731.1) or WP_000445231.1.
- ATP + Dihydropteroate + L-glutamate -> ADP + 7,8-Dihydrofolate + H+ + phosphate in the cytosol. dihydrofolate synthase (EC 6.3.2.12), encoded by 1005396.3.3137_11_19.peg.
- 7,8-Dihydrofolate + NADP+ <-> Folate + NADPH in the cytosol. dihydrofolate reductase (EC 1.5.1.3), encoded by BD99_RS14385 or (BD99_RS23755 or WP_000624372.1).
- 7,8-Dihydrofolate + H+ + NADPH <-> NADP+ + 5,6,7,8-Tetrahydrofolate in the cytosol. Dihydrofolate Reductase (EC 1.5.1.3), encoded by 1005396.3.259_12.peg.
- 5-formyltetrahydrofolate(2-) + L-glutamate <-> H+ + N-Formyl-L-glutamate + 5,6,7,8-Tetrahydrofolate in the cytosol. 5-Formyltetrahydrofolate:L-glutamate N-formiminotransferase, encoded by BD99_RS05600 or WP_000004459.1.
- ATP + L-glutamate + 5,6,7,8-Tetrahydrofolate -> ADP + H+ + phosphate + Tetrahydrofolyl-[Glu](2) in the cytosol. TetrahydrofolateL-glutamate gamma-ligase (ADP-forming) (EC 6.3.2.17), encoded by 1005396.3.3137_11_19.peg.
- 5-Formiminotetrahydrofolate + L-glutamate <-> N-Formimidoyl-L-glutamate + H+ + 5,6,7,8-Tetrahydrofolate in the cytosol. Glutamate formiminotransferase (EC 2.1.2.5) @ Glutamate formyltransferase, encoded by BD99_RS05600 or WP_000004459.1.
- Glycine + NAD+ + 5,6,7,8-Tetrahydrofolate -> CO2 + 5,10-Methylenetetrahydrofolate + NADH + Ammonium in the cytosol. Glycine Cleavage System (EC 2.1.2.10), encoded by BD99_RS09235 or WP_001028610.1.
- 5-Methyltetrahydrofolate + NADP+ <-> 2 H+ + 5,10-Methylenetetrahydrofolate + NADPH in the cytosol. methylenetetrahydrofolate reductase NADPH2 (EC 1.5.1.20), encoded by WP_001008791.1 or BD99_RS02155.
- 5,10-Methylenetetrahydrofolate + NADP+ <-> 5,10-Methenyltetrahydrofolate + NADPH in the cytosol. Methylenetetrahydrofolate Dehydrogenase (NADP) (EC 1.5.1.5), encoded by BD99_RS21115 and BD99_RS21115.
- 5-formyltetrahydrofolate(2-) + H+ <-> H2O + 5,10-Methenyltetrahydrofolate in the cytosol. aminomethyltransferase, encoded by WP_001028610.1 or BD99_RS09235.
- H2O + 5,10-Methenyltetrahydrofolate <-> 10-Formyltetrahydrofolate + H+ in the cytosol. Methenyltetrahydrofolate Cyclohydrolase (EC 3.5.4.9), encoded by BD99_RS21115 and BD99_RS21115.
- 10-Formyltetrahydrofolate + ATP + 4 L-glutamate -> 10-formyltetrahydrofolate-[Glu](5) + ADP + 3 H2O + H+ + phosphate in the cytosol. Folylpolyglutamate Synthetase (10Fthf) (EC 6.3.2.17), encoded by BD99_RS10235 and BD99_RS10235.
- 10-Formyltetrahydrofolate + H2O -> Formate + H+ + 5,6,7,8-Tetrahydrofolate in the cytosol. formyltetrahydrofolate deformylase (EC 3.5.1.10), encoded by WP_000555853.1 or BD99_RS16485.
- N2-Formyl-N1-(5-phospho-D-ribosyl)glycinamide + 2 H+ + 5,6,7,8-Tetrahydrofolate <-> N1-(5-Phospho-D-ribosyl)glycinamide + H2O + 5,10-Methenyltetrahydrofolate in the cytosol. rxn03005, encoded by BD99_RS09235 or WP_001028610.1.
- 2-Amino-4-hydroxy-6-hydroxymethyl-7,8-dihydropteridine diphosphate + 4-Aminobenzoate -> Dihydropteroate + Diphosphate in the cytosol. dihydropteroate synthase (EC 2.5.1.15), encoded by 1005396.3.4067.peg.
- 7,8-dihydroneopterin 3-triphosphate(4-) + 3 H2O -> Dihydroneopterin + 2 H+ + 3 phosphate in the cytosol. alkaline phosphatase (Dihydroneopterin) (EC 3.1.3.1), encoded by BD99_RS21865 or WP_001301493.1.
- Dihydroneopterin -> 2-Amino-4-hydroxy-6-hydroxymethyl-7,8-dihydropteridine + glycolaldehyde in the cytosol. dihydroneopterin aldolase (EC 4.1.2.25), encoded by 1005396.3.3943_7.peg.
- 2-Amino-4-hydroxy-6-hydroxymethyl-7,8-dihydropteridine + ATP -> 2-Amino-4-hydroxy-6-hydroxymethyl-7,8-dihydropteridine diphosphate + AMP + H+ in the cytosol. 2-amino-4-hydroxy-6-hydroxymethyldihydropteridine diphosphokinase (EC 2.7.6.3), encoded by 1005396.3.355.peg.
- meso-2,6-Diaminoheptanedioate + H2O + NADP+ <-> H+ + L-2-Amino-6-oxopimelate + NADPH + Ammonium in the cytosol. Meso-diaminopimelate D-dehydrogenase (EC 1.4.1.16), encoded by 1005396.3.3692.peg.
- 7,8-dihydroneopterin 3-triphosphate(4-) + H2O -> Dihydroneopterin monophosphate + H+ + Diphosphate in the cytosol. Dihydroneopterin triphosphate pyrophosphatase (EC 3.6.1.-), no gene assigned.
- Dihydroneopterin monophosphate + H2O -> Dihydroneopterin + phosphate in the cytosol. Dihydroneopterin monophosphate dephosphorylase (EC 3.6.1.-), no gene assigned.
- 5-formyltetrahydrofolate(2-) + ATP -> ADP + 5,10-Methenyltetrahydrofolate + phosphate in the cytosol. 5-Formethyltetrahydrofolate Cyclo-Ligase (EC 6.3.3.2), encoded by BD99_RS07330 or WP_000192748.1.
- GTP + H2O -> Formamidopyrimidine nucleoside triphosphate in the cytosol. GTP 7, 8-8, 9-Dihydrolase (EC 3.5.4.16), encoded by BD99_RS10990 or (WP_001065705.1 or BD99_RS03480).
- Formamidopyrimidine nucleoside triphosphate + H2O -> 2,5-Diaminopyrimidine nucleoside triphosphate + Formate + H+ in the cytosol. Formamidopyrimidine Nucleoside Triphosphate 7, 8-8, 9-Dihydrolase (EC 3.5.4.16), encoded by BD99_RS10990 or (BD99_RS03480 or WP_001065705.1).
- 2,5-Diaminopyrimidine nucleoside triphosphate -> 2,5-Diamino-6-(5-triphosphoryl-3,4-trihydroxy-2-oxopentyl)- amino-4-oxopyrimidine in the cytosol. GTP 7, 8-8, 9-Dihydrolase (EC 3.5.4.16), encoded by BD99_RS10990 or (BD99_RS03480 or WP_001065705.1).
- 7,8-dihydroneopterin 3-triphosphate(4-) + H2O -> 2,5-Diamino-6-(5-triphosphoryl-3,4-trihydroxy-2-oxopentyl)- amino-4-oxopyrimidine in the cytosol. 2-Amino-4-Hydroxy-6- (Erythro-1, 2, 3-Trihydroxypropyl) Dihydropteridine Triphosphate 7, 8-8, 9-Dihydrolase (EC 3.5.4.16), encoded by BD99_RS10990 or (WP_001065705.1 or BD99_RS03480).

Genes: BD99_RS05600, WP_000004459.1, 1005396.3.1619.peg, 1005396.3.2469_22.peg, 1005396.3.4226_21.peg, BD99_RS21865, WP_001301493.1, 1005396.3.3692.peg, BD99_RS14385, BD99_RS23755, WP_000624372.1, 1005396.3.259_12.peg, 1005396.3.3137_11_19.peg, 1005396.3.3943_7.peg, BD99_RS06060, WP_000764731.1, WP_000445231.1, 1005396.3.4067.peg, WP_001028610.1, BD99_RS09235, BD99_RS10235, BD99_RS07330, WP_000192748.1, WP_000555853.1, BD99_RS16485, 1005396.3.355.peg, WP_001008791.1, BD99_RS02155, BD99_RS21115, BD99_RS10990, WP_001065705.1, BD99_RS03480